One subsystem of AGORA2 Escherichia coli NE1487, a genome-scale metabolic model of Escherichia coli NE1487, version 2.01: 13 reactions and 8 genes.

- N-Acetyl-D-galactosaminyl-1,4-beta-N-acetylneuraminyl-2,3-alpha-D- galactosyl-1,4-beta-D-glucosylceramide + H2O <=> N-acetylneuraminate + GA2 in the cytosol. N-Acetyl-D-galactosaminyl-(N-acetylneuraminyl)-D-galactosyl-D-glucosylceramide Hydrolase, encoded by WP_000871478.1.
- beta-D-Galactosyl-1,4-beta-D-glucosylceramide + N-acetylneuraminate <=> alpha-N-acetylneuraminosyl-(2->3)-beta-D-galactosyl-(1->4)-beta-D-glucosylceramide(1-) + H2O in the cytosol. (N-Acetylneuraminyl)-D-galactosyl-D-glucosylceramide hydrolase, encoded by WP_000871478.1.
- beta-D-Galactosyl-1,4-beta-D-glucosylceramide + H2O <=> D-Galactose + D-glucosyl-N-acylsphingosine in the cytosol. beta-D-Galactosyl-1,4-beta-D-glucosylceramide galactohydrolase, encoded by WP_000177949.1 or BF01_RS22220.
- beta-D-Galactosyl-1,4-beta-D-glucosylceramide + H2O <=> beta D-Galactose + D-glucosyl-N-acylsphingosine in the cytosol. beta-D-Galactosyl-1,4-beta-D-glucosylceramide galactohydrolase, encoded by WP_000177949.1 or BF01_RS22220.
- ceramide 1-phosphate(2-) + H2O => N-acylsphingosine + phosphate in the cytosol. Phosphatidate Phosphatase (EC 3.1.3.4), encoded by WP_001302045.1.
- N-acylsphingosine + Phosphatidylcholine => diglyceride + sphingomyelin betaine in the cytosol. Sphingomyelin Synthase (Homo Sapiens), encoded by WP_000461646.1.
- H2O + sphingomyelin betaine => choline phosphate(1-) + N-acylsphingosine + H+ in the cytosol. Sphingomyelin Phosphodiesterase (EC 3.1.4.12), encoded by BF01_RS25055.
- Phosphodimethylethanolamine + S-Adenosyl-L-methionine <=> S-Adenosyl-L-homocysteine + choline phosphate(1-) in the cytosol. S-Adenosyl-L-Methionine:Phosphodimethylethanolamine N-Methyltransferase (EC 2.1.1.103), encoded by WP_000139117.1.
- N-methylethanolaminium phosphate(1-) + S-Adenosyl-L-methionine <=> Phosphodimethylethanolamine + S-Adenosyl-L-homocysteine + 2 H+ in the cytosol. S-Adenosyl-L-Methionine:Methylethanolamine Phosphate N-Methyltransferase (EC 2.1.1.103), encoded by WP_000139117.1.
- H2O + sphingosine 1-phosphate(1-) => phosphate + sphingosine(1+) in the cytosol. Phosphatidate Phosphatase (EC 3.1.3.4), encoded by WP_001302045.1.
- N-acetylneuraminosyl-D-galactosyl-N-acetyl-D-galactosaminyl-(N-acetylneuraminosyl)-D-galactosyl-D-glucosylceramide dianion + H2O => N-acetylneuraminate + ganglioside GM1 in the cytosol. Sialidase, Cytosol (Neu2), encoded by WP_000871478.1.
- H+ + Palmitoyl-CoA (n-C16:0CoA) + L-serine => (2S)-1-hydroxy-3-oxooctadecan-2-aminium + CO2 + CoA in the cytosol. Serine C-Palmitoyltransferase (EC 2.3.1.50), encoded by WP_000184851.1.
- H2O + (2S,3R)-2-azaniumyl-3-hydroxyoctadecyl phosphate => phosphate + sphinganine(1+) in the cytosol. 3-Sn-Phosphatidate Phosphohydrolase Sphingolipid Metabolism (EC 3.1.3.4), encoded by WP_001302045.1.

Subsystem: Sphingolipid metabolism